One subsystem of AGORA 1.03 Prevotella nanceiensis DSM 19126, a genome-scale metabolic model of Prevotella nanceiensis DSM 19126: 7 reactions and 8 genes.

1. aspartate-semialdehyde dehydrogenase, EC 1.2.1.11
   L-Aspartate 4-semialdehyde + NADP+ + phosphate ⇌ 4-Phospho-L-aspartate + H+ + NADPH  (cytosol)
   Genes: 1122988.3.peg.2128

2. aspartate kinase, EC 2.7.2.4
   L-aspartate(1-) + ATP ⇌ 4-Phospho-L-aspartate + ADP  (cytosol)
   Genes: 1122988.3.peg.134

3. 3-Phospho-D-glycerateNAD+ 2-oxidoreductase
   3-Phospho-D-glycerate + NAD+ ⇌ 3-phosphonatooxypyruvate(3-) + H+ + NADH  (cytosol)
   Genes: 1122988.3.peg.1312 or 1122988.3.peg.1320

4. Phosphoserine Transaminase, EC 2.6.1.52
   3-phosphonatooxypyruvate(3-) + L-glutamate(1-) → 2-Oxoglutarate + O-Phospho-L-serine  (cytosol)
   Genes: 1122988.3.peg.1314

5. Phosphoserine Phosphatase (L-Serine), EC 3.1.3.3
   H2O + O-Phospho-L-serine → phosphate + L-serine  (cytosol)
   Genes: 1122988.3.peg.818

6. Glycine Hydroxymethyltransferase, Reversible, EC 2.1.2.1
   L-serine + 5,6,7,8-Tetrahydrofolate ⇌ Glycine + H2O + 5,10-Methylenetetrahydrofolate  (cytosol)
   Genes: 1122988.3.peg.612

7. L-Threonine Deaminase, EC 4.3.1.19
   L-threonine → 2-Oxobutanoate + Ammonium  (cytosol)
   Genes: 1122988.3.peg.1902

Genes: 1122988.3.peg.2128, 1122988.3.peg.134, 1122988.3.peg.612, 1122988.3.peg.1312, 1122988.3.peg.1320, 1122988.3.peg.1314, 1122988.3.peg.818, 1122988.3.peg.1902

Subsystem: Glycine, serine, alanine, and threonine metabolism